Pathway: Valine, leucine and isoleucine degradation - Cereibacter sphaeroides 2.4.1
KEGG pathway rsp00280
Organism: Cereibacter sphaeroides 2.4.1 (Prokaryotes > Bacteria > Alphaproteobacteria > Cereibacter)
Derived from the reference map by orthology, which does not show that the pathway is active here.
Class: Metabolism > Amino acid metabolism

[Propanoyl-CoA metabolism, propanoyl-CoA => succinyl-CoA (module M00741, complete in this genome)]
Step 1: Propanoyl-CoA => (S)-Methylmalonyl-CoA. ATP + Propanoyl-CoA + HCO3- <=> ADP + Orthophosphate + (S)-Methylmalonyl-CoA (R01859, EC 6.4.1.3). Catalysed by propionyl-CoA carboxylase alpha subunit: pccA (RSP_2191); propionyl-CoA carboxylase beta subunit: pccB (RSP_2189).
Step 2: (S)-Methylmalonyl-CoA <=> (R)-Methylmalonyl-CoA. (R)-Methylmalonyl-CoA <=> (S)-Methylmalonyl-CoA (R02765, EC 5.1.99.1). Catalysed by methylmalonyl-CoA/ethylmalonyl-CoA epimerase: RSP_0812.
Step 3: (R)-Methylmalonyl-CoA <=> Succinyl-CoA (R00833, EC 5.4.99.2). Catalysed by methylmalonyl-CoA mutase: mcmA (RSP_2192).

[Leucine degradation, leucine => acetoacetate + acetyl-CoA (module M00036, partly present)]
Step 1: L-Leucine <=> 4-Methyl-2-oxopentanoate. L-Leucine + 2-Oxoglutarate <=> 4-Methyl-2-oxopentanoate + L-Glutamate (R01090, EC 2.6.1.42). Catalysed by branched-chain amino acid aminotransferase: ilvE1 (RSP_1140), ilvE2 (RSP_1215), ilvE (RSP_2216).
Step 2: 4-Methyl-2-oxopentanoate + Enzyme N6-(lipoyl)lysine => [Dihydrolipoyllysine-residue (2-methylpropanoyl)transferase] S-(3-methylbutanoyl)dihydrolipoyllysine. 4-Methyl-2-oxopentanoate + Thiamin diphosphate <=> 3-Methyl-1-hydroxybutyl-ThPP + CO2 (R07601, EC 1.2.4.4). Catalysed by 2-oxoisovalerate dehydrogenase E1 component: RSP_1294. Then: 3-Methyl-1-hydroxybutyl-ThPP + Enzyme N6-(lipoyl)lysine <=> [Dihydrolipoyllysine-residue (2-methylpropanoyl)transferase] S-(3-methylbutanoyl)dihydrolipoyllysine + Thiamin diphosphate (R07602, EC 1.2.4.4). Catalysed by 2-oxoisovalerate dehydrogenase E1 component: RSP_1294.
Step 3: [Dihydrolipoyllysine-residue (2-methylpropanoyl)transferase] S-(3-methylbutanoyl)dihydrolipoyllysine => 3-Methylbutanoyl-CoA + Enzyme N6-(dihydrolipoyl)lysine. Reaction R04097. No gene is listed for this step.
Step 4: Enzyme N6-(dihydrolipoyl)lysine => Enzyme N6-(lipoyl)lysine. Enzyme N6-(dihydrolipoyl)lysine + NAD+ <=> Enzyme N6-(lipoyl)lysine + NADH + H+ (R07618, EC 1.8.1.4). Catalysed by dihydrolipoyl dehydrogenase: RSP_0962, RSP_2968.
Step 5: From the product of step 3: 3-Methylbutanoyl-CoA => 3-Methylcrotonyl-CoA. 3-Methylbutanoyl-CoA + FAD <=> 3-Methylcrotonyl-CoA + FADH2 (R04095, EC 1.3.8.4). Catalysed by isovaleryl-CoA dehydrogenase: ivdH (RSP_2506).
Step 6: 3-Methylcrotonyl-CoA => 3-Methylglutaconyl-CoA. ATP + 3-Methylcrotonyl-CoA + HCO3- <=> ADP + Orthophosphate + 3-Methylglutaconyl-CoA (R04138, EC 6.4.1.4). Catalysed by 3-methylcrotonyl-CoA carboxylase alpha subunit: mccA (RSP_2509); 3-methylcrotonyl-CoA carboxylase beta subunit: mccB (RSP_2508).
Step 7: 3-Methylglutaconyl-CoA <=> (S)-3-Hydroxy-3-methylglutaryl-CoA. (S)-3-Hydroxy-3-methylglutaryl-CoA <=> 3-Methylglutaconyl-CoA + H2O (R02085, EC 4.2.1.18). Catalysed by methylglutaconyl-CoA hydratase: RSP_2511.
Step 8: (S)-3-Hydroxy-3-methylglutaryl-CoA => Acetoacetate. (S)-3-Hydroxy-3-methylglutaryl-CoA <=> Acetyl-CoA + Acetoacetate (R01360, EC 4.1.3.4). Catalysed by hydroxymethylglutaryl-CoA lyase: hmgL (RSP_2510).

[Further reactions]
* 3-Methyl-2-oxobutanoic acid + Thiamin diphosphate => 2-Methyl-1-hydroxypropyl-ThPP. 3-Methyl-2-oxobutanoic acid + Thiamin diphosphate <=> 2-Methyl-1-hydroxypropyl-ThPP + CO2 (R07599, EC 1.2.4.4). Catalysed by 2-oxoisovalerate dehydrogenase E1 component: RSP_1294.
* 2-Methyl-1-hydroxypropyl-ThPP + Enzyme N6-(lipoyl)lysine <=> [Dihydrolipoyllysine-residue (2-methylpropanoyl)transferase] S-(2-methylpropanoyl)dihydrolipoyllysine + Thiamin diphosphate (R07600, EC 1.2.4.4). Catalysed by 2-oxoisovalerate dehydrogenase E1 component: RSP_1294.
* (S)-3-Methyl-2-oxopentanoic acid + Thiamin diphosphate => 2-Methyl-1-hydroxybutyl-ThPP. (S)-3-Methyl-2-oxopentanoic acid + Thiamin diphosphate <=> 2-Methyl-1-hydroxybutyl-ThPP + CO2 (R07603, EC 1.2.4.4). Catalysed by 2-oxoisovalerate dehydrogenase E1 component: RSP_1294.
* Enzyme N6-(lipoyl)lysine + 2-Methyl-1-hydroxybutyl-ThPP => [Dihydrolipoyllysine-residue (2-methylpropanoyl)transferase] S-(2-methylbutanoyl)dihydrolipoyllysine + Thiamin diphosphate. 2-Methyl-1-hydroxybutyl-ThPP + Enzyme N6-(lipoyl)lysine <=> [Dihydrolipoyllysine-residue (2-methylpropanoyl)transferase] S-(2-methylbutanoyl)dihydrolipoyllysine + Thiamin diphosphate (R07604, EC 1.2.4.4). Catalysed by 2-oxoisovalerate dehydrogenase E1 component: RSP_1294.
* 2-Methylbut-2-enoyl-CoA => (2S,3S)-3-Hydroxy-2-methylbutanoyl-CoA. (2S,3S)-3-Hydroxy-2-methylbutanoyl-CoA <=> 2-Methylbut-2-enoyl-CoA + H2O (R04204, EC 4.2.1.17). Catalysed by 3-hydroxyacyl-CoA dehydrogenase / enoyl-CoA hydratase / 3-hydroxybutyryl-CoA epimerase: RSP_2196.
* (2S,3S)-3-Hydroxy-2-methylbutanoyl-CoA <=> 2-Methylacetoacetyl-CoA. (2S,3S)-3-Hydroxy-2-methylbutanoyl-CoA + NAD+ <=> 2-Methylacetoacetyl-CoA + NADH + H+ (R04203, EC 1.1.1.35). Catalysed by 3-hydroxyacyl-CoA dehydrogenase / enoyl-CoA hydratase / 3-hydroxybutyryl-CoA epimerase: RSP_2196.
* Acetyl-CoA <=> Acetoacetyl-CoA. 2 Acetyl-CoA <=> CoA + Acetoacetyl-CoA (R00238, EC 2.3.1.9). Catalysed by acetyl-CoA C-acetyltransferase: RSP_0745, RSP_1354, RSP_2197, RSP_3184.
* 2-Methylprop-2-enoyl-CoA => (S)-3-Hydroxyisobutyryl-CoA. 2-Methylprop-2-enoyl-CoA + H2O <=> (S)-3-Hydroxyisobutyryl-CoA (R04224, EC 4.2.1.17). Catalysed by 3-hydroxyacyl-CoA dehydrogenase / enoyl-CoA hydratase / 3-hydroxybutyryl-CoA epimerase: RSP_2196.
* (S)-3-Hydroxyisobutyrate <=> (S)-Methylmalonate semialdehyde. (S)-3-Hydroxyisobutyrate + NAD+ <=> (S)-Methylmalonate semialdehyde + NADH + H+ (R05066, EC 1.1.1.31). Catalysed by 3-hydroxyisobutyrate dehydrogenase: RSP_0154, RSP_3171.
* (S)-Methylmalonate semialdehyde => Methylmalonate. (S)-Methylmalonate semialdehyde + NAD+ + H2O <=> Methylmalonate + NADH + H+ (R03869, EC 1.2.1.3). Catalysed by aldehyde dehydrogenase (NAD+): RSP_1507, RSP_2372, RSP_3740.
* Methylmalonate => (R)-Methylmalonyl-CoA. Methylmalonate + CoA + ATP <=> (R)-Methylmalonyl-CoA + AMP + Diphosphate (R03383, EC 6.2.1.-). Catalysed by malonyl-CoA/methylmalonyl-CoA synthetase: RSP_1041.
* 3-Methylcrotonyl-CoA <=> 3-Hydroxyisovaleryl-CoA. 3-Hydroxyisovaleryl-CoA <=> 3-Methylcrotonyl-CoA + H2O (R04137, EC 4.2.1.17). Catalysed by 3-hydroxyacyl-CoA dehydrogenase / enoyl-CoA hydratase / 3-hydroxybutyryl-CoA epimerase: RSP_2196.
* Acetoacetate <=> Acetoacetyl-CoA. Succinyl-CoA + Acetoacetate <=> Succinate + Acetoacetyl-CoA (R00410, EC 2.8.3.5). Catalysed by 3-oxoacid CoA-transferase subunit A: RSP_1914; 3-oxoacid CoA-transferase subunit B: RSP_1913.
* L-Valine <=> 3-Methyl-2-oxobutanoic acid. L-Valine + 2-Oxoglutarate <=> 3-Methyl-2-oxobutanoic acid + L-Glutamate (R01214, EC 2.6.1.42). Catalysed by branched-chain amino acid aminotransferase: ilvE1, ilvE2, ilvE.
* 2-Methyl-3-oxopropanoate => Propanoyl-CoA. 2-Methyl-3-oxopropanoate + CoA + NAD+ <=> Propanoyl-CoA + CO2 + NADH + H+ (R00922, EC 1.2.1.27). Catalysed by malonate-semialdehyde dehydrogenase (acetylating) / methylmalonate-semialdehyde dehydrogenase: RSP_2962.
* L-Isoleucine <=> (S)-3-Methyl-2-oxopentanoic acid. L-Isoleucine + 2-Oxoglutarate <=> (S)-3-Methyl-2-oxopentanoic acid + L-Glutamate (R02199, EC 2.6.1.42). Catalysed by branched-chain amino acid aminotransferase: ilvE1, ilvE2, ilvE.

[Modules complete in this genome]
* Propanoyl-CoA metabolism, propanoyl-CoA => succinyl-CoA (M00741)
